1261058.4 (emmamglass/bacterialvaginosis_interactions): Porphyrin and chlorophyll metabolism
Organism: Gardnerella vaginalis JCP7276
9 reactions and 10 genes.
The model file names no subsystems; reactions are grouped by the subsystem or pathway that their identifiers have in BiGG, VMH, KEGG or MetaCyc, so a group may be only a fragment of its pathway.
The model names genes by KEGG entries, such as bpsa:BBU_1201. These are probably homologs, not this organism's own genes.

reaction | equation | compartment | EC | gene rule | PMID
rxn38087_c: CobT | Dimethylbenzimidazole + Nicotinate ribonucleotide <=> Niacin + alpha-Ribazole 5'-phosphate + H+ | cytosol | 2.4.2.21 | bpsa:BBU_1201 | -
rxn07587_c: S-Adenosyl-L-Methionine:Cobalt-Precorrin-5B (C1)-Methyltransferase | Cobalt-precorrin 5B + S-Adenosyl-L-methionine <=> Cobalt-precorrin 6 + S-Adenosyl-homocysteine + H+ | cytosol | 2.1.1.195 | fpra:CG447_11805 or pth:PTH_0951 | -
rxn03540_c: adenosylcobyric acid synthase (glutamine-hydrolysing) | Adenosyl cobyrinate diamide + 4 H2O + 4 ATP + 4 L-Glutamine <=> Adenosylcobyric acid + 4 ADP + 4 Phosphate + 4 L-Glutamate + 4 H+ | cytosol | 6.3.5.10 | dor:Desor_2793 | -
rxn38136_c: (S)-4-Amino-5-oxopentanoate 4,5-aminomutase | L-Glutamate1-semialdehyde <=> 5-Aminolevulinate | cytosol | 5.4.3.8 | ckp:ckrop_1905 | -
rxn38539_c: Magnesium-protoporphyrin IX chelatase | Mg + Protoporphyrin + H2O + ATP <=> Mg-protoporphyrin IX + ADP + Phosphate + 3 H+ | cytosol | 6.6.1.1 | mka:MK0192 or ssan:NX02_18490 | -
rxn32318_c: Coproporphyrinogen-Iii:S-Adenosyl-L-Methionine Oxidoreductase(Decarboxylating) | CoproporphyrinogenIII + 2 S-Adenosyl-L-methionine <=> ProtoporphyrinogenIX + 2 5'-Deoxyadenosine + 2 CO2 + 2 L-Methionine | cytosol | 1.3.98.3, 1.3.99.22 | dfo:Dform_00671 | -
rxn15923_c: 3-vinylbacteriochlorophyllide-a:ferredoxin oxidoreductase | Chlorophyllide + 2 H+ + Reducedferredoxin <=> 2-deacetyl-2-vinyl bacteriochlorophyllide a + Oxidizedferredoxin | cytosol | - | paa:Paes_1535 | -
rxn15930_c: 3-hydroxyethylbacteriochlorophyllide-a:ferredoxin oxidoreductase | 2-devinyl-2-hydroxyethylchlorophyllide a + 2 H+ + Reducedferredoxin <=> 3-Hydroxyethylbacteriochlorophyllide a + Oxidizedferredoxin | cytosol | - | paa:Paes_1535 | -
rxn37661_c: Anaerobic Cobalt Chelatase | Co2+ + Sirohydrochlorin <=> Cobalt-precorrin 2 + 2 H+ | cytosol | 4.99.1.3 | kal:KALB_1452 | -